Glycine, serine, alanine, and threonine metabolism in Rhodococcus fascians D188
Subsystem of EMBL GEMs Rhodococcus fascians D188, a genome-scale metabolic model of Rhodococcus fascians D188. It holds 3 reactions and 2 genes.
The model file names no subsystems; reactions are grouped by the subsystem or pathway that their identifiers have in BiGG, VMH, KEGG or MetaCyc, so a group may be only a fragment of its pathway.

1. HSDx, EC 1.1.1.3
   L-Homoserine + NAD+ ⇌ L-Aspartate 4-semialdehyde + H+ + NADH  (cytosol)
   Genes: J2S65_RS22790

2. L-allo-Threonine Aldolase (THRA2i), EC 4.1.2.5
   L-Allo-threonine → Acetaldehyde + Glycine  (cytosol)
   Genes: WP_032374228.1

3. Threonine aldolase (THRAi), EC 4.1.2.5
   L-Threonine → Acetaldehyde + Glycine  (cytosol)
   Genes: WP_032374228.1